2-Acyl-sn-glycero-3-phosphoethanolamine (N-C16:0) metabolism (SMP0696171)

Organism: Nitrosospira multiformis
Category: Metabolite Pathway / Metabolic
Propagated by homology from SMP0653518

Summary
The metabolism of 1-Acyl-sn-glycero-3-phosphoethanolamine compounds represents a tightly coordinated sequence of biosynthetic and degradative processes that connect lipid metabolism with central carbon pathways such as glycolysis. The pathway typically begins with the formation of glycerol 3-phosphate, generated through the NADPH-dependent reduction of dihydroxyacetone phosphate (DHAP) by glycerol-3-phosphate dehydrogenase, linking the lipid pathway to glycolytic intermediates. This glycerol 3-phosphate then serves as a foundational scaffold for phospholipid biosynthesis. In the first acylation step, glycerol-3-phosphate acyltransferase transfers an acyl group from a corresponding acyl-CoA (such as lauroyl-, myristoyl-, or palmitoyl-CoA) to the sn-1 position, producing a lysophosphatidic acid (LysoPA) species. A second acyl chain, typically unsaturated, is added at the sn-2 position by 1-acylglycerol-3-phosphate O-acyltransferase, forming a fully acylated phosphatidic acid (PA). This PA is then activated by CDP-diglyceride synthetase using cytidine triphosphate (CTP) to yield CDP-diacylglycerol (CDP-DG), a key intermediate in the biosynthesis of phospholipids. Through the action of phosphatidylserine synthase, L-serine is incorporated to form phosphatidylserine (PS), which is subsequently decarboxylated by phosphatidylserine decarboxylase to produce phosphatidylethanolamine (PE). This PE can then undergo N-acylation of its ethanolamine headgroup, catalyzed by phospholipase A1, which transfers an additional acyl group (often saturated) from an acyl-CoA to form 1-Acyl-sn-glycero-3-phosphoethanolamine (N-acyl-PE). At this point, the N-acyl-PE molecule may function as a membrane-associated signaling or structural lipid. However, it can also be routed back into central metabolism. Glycerophosphoryl diester phosphodiesterase hydrolyzes the compound to yield 1-acyl-sn-glycerol 3-phosphate, ethanolamine, and a proton. The liberated ethanolamine is further catabolized by ethanolamine ammonia-lyase, which converts it into acetaldehyde and ammonia. Acetaldehyde is then oxidized by acetaldehyde dehydrogenase in the presence of NAD⁺ and Coenzyme A to form acetyl-CoA, a core metabolic intermediate that feeds directly into the TCA cycle or glycolysis via the acetyl-CoA.